One subsystem of Path2Models BMID000000141620, a genome-scale metabolic model of Streptococcus equi subsp. zooepidemicus: 3 reactions and 8 genes.
The model assigns no subsystems; reactions are grouped by the KEGG pathway of their KEGG reaction, so a group may be only a fragment of its pathway. Arrows are two-way because the pipeline did not curate directions.

1. 3,4-dihydroxyphenylethyleneglycol:NAD+ oxidoreductase, EC 1.1.1.1
   3,4-dihydroxyphenylethyleneglycol + NAD(+) <=> H(+) + NADH(2-) + 3,4-dihydroxymandelaldehyde  (intracellular)
   Genes: SZO_00440 or SZO_00450 or SZO_00460

2. R04777, EC 2.3.1.-
   H(+) + CoA + p-Hydroxyphenylacetylglycine <=> glycine + 4-Hydroxyphenylacetyl-CoA  (intracellular)
   Genes: SZO_09370 or SZO_14230

3. R03943, EC 2.1.1.-
   H(+) + S-adenosyl-L-homocysteine + Hordenine <=> S-adenosyl-L-methionine + N-methyltyraminium  (intracellular)
   Genes: SZO_02900 or SZO_04300 or SZO_10540

Subsystem: Tyrosine metabolism